One subsystem of AGORA2 Salmonella enterica subsp enterica serovar Javiana str CFSAN001992, a genome-scale metabolic model of Salmonella enterica subsp enterica serovar Javiana str CFSAN001992, version 2.01: 74 reactions and 67 genes.

- 2,3-cyclic UMP(1-) + H2O => 3-UMP(2-) + H+ in the cytosol. 2,3-Cyclic UMP 3-nucleotidohydrolase (EC 3.1.4.16), encoded by SEEJ0720_RS47790 or WP_001527360.1 or SEEJ0720_RS39215.
- 2,3-Cyclic CMP + H2O => 3-cmp + H+ in the cytosol. 2,3-Cyclic CMP 3-nucleotidohydrolase (EC 3.1.4.16), encoded by SEEJ0720_RS39215 or SEEJ0720_RS47790 or WP_001527360.1.
- 2,3-Cyclic AMP + H2O => 3-AMP(2-) + H+ in the cytosol. 2,3-Cyclic AMP 3-nucleotidohydrolase (EC 3.1.4.16), encoded by SEEJ0720_RS39215 or WP_001527360.1 or SEEJ0720_RS47790.
- 2,3-Cyclic GMP + H2O => 3-GMP + H+ in the cytosol. 2,3-Cyclic GMP 3-nucleotidohydrolase (EC 3.1.4.16), encoded by WP_001527360.1 or SEEJ0720_RS47790 or SEEJ0720_RS39215.
- AMP + ATP <=> 2 ADP in the cytosol. Adenylate Kinase (EC 2.7.4.3), encoded by WP_001529019.1 or SEEJ0720_RS45735.
- AMP + triphosphate(5-) <=> ADP + Diphosphate in the cytosol. adenylate kinase (Inorganic triphosphate) (EC 2.7.4.3), encoded by WP_001529019.1 or SEEJ0720_RS45735.
- ATP => 3,5-cyclic AMP(1-) + Diphosphate in the cytosol. Adenylate Cyclase (EC 4.6.1.1), encoded by (WP_000281718.1 or SEEJ0720_RS31625 or SEEJ0720_RS37350) or (WP_000281718.1 or SEEJ0720_RS31625 or SEEJ0720_RS37350).
- 3,5-cyclic AMP(1-) + H2O => AMP + H+ in the cytosol. 3, 5-Cyclic-Nucleotide Phosphodiesterase (EC 3.1.4.17, 3.1.4.53), encoded by SEEJ0720_RS31720.
- ADPribose + H2O => AMP + 2 H+ + alpha-D-Ribose 5-phosphate in the cytosol. ADPribose Diphosphatase (EC 3.6.1.13), encoded by SEEJ0720_RS31710.
- AMP + H2O => Adenine + alpha-D-Ribose 5-phosphate in the cytosol. AMP nucleosidase (EC 3.2.2.4), encoded by SEEJ0720_RS37895 or WP_015405876.1.
- Adenosine + phosphate <=> Adenine + alpha-D-Ribose 1-phosphate in the cytosol. Purine-Nucleoside Phosphorylase (Adenosine) (EC 2.4.2.1), encoded by SEEJ0720_RS34500 or SEEJ0720_RS29750 or (WP_000224864.1 or WP_001119755.1).
- phosphate + xanthosine <=> alpha-D-Ribose 1-phosphate + Xanthine in the cytosol. Purine-Nucleoside Phosphorylase (Xanthosine) (EC 2.4.2.-, 2.4.2.1), encoded by SEEJ0720_RS34500 or SEEJ0720_RS29750 or (WP_001119755.1 or WP_000224864.1).
- P(1),P(4)-bis(5-adenosyl) tetraphosphate(4-) + H2O => 2 ADP + 2 H+ in the cytosol. Ap4A hydrolase (EC 3.6.1.41), encoded by SEEJ0720_RS28950.
- H2O + adenosine 3,5-bismonophosphate(4-) => AMP + phosphate in the cytosol. 3, 5-Bisphosphate Nucleotidase (EC 3.1.3.7, 3.1.3.97), encoded by SEEJ0720_RS39220.
- 3,5-Cyclic nucleotide + H2O <=> Nucleoside 5-phosphate in the cytosol. 3,5-Cyclic-nucleotide 5-nucleotidohydrolase, encoded by SEEJ0720_RS31720.
- ATP + Cytidine => ADP + CMP + H+ in the cytosol. ATPcytidine 5-Phosphotransferase (EC 2.7.1.213, 2.7.1.48), encoded by SEEJ0720_RS37665 or WP_000132082.1 or (WP_001528078.1 or SEEJ0720_RS30650).
- Cytidine + GTP => CMP + GDP + H+ in the cytosol. cytidine kinase (GTP) (EC 2.7.1.213, 2.7.1.48), encoded by SEEJ0720_RS37665 or WP_000132082.1 or (SEEJ0720_RS30650 or WP_001528078.1).
- ATP + CMP <=> ADP + CDP in the cytosol. Cytidylate Kinase (CMP) (EC 2.7.4.14, 2.7.4.25), encoded by WP_000125007.1 or SEEJ0720_RS29600.
- ATP + CDP <=> ADP + CTP in the cytosol. Nucleoside-Diphosphate Kinase (ATP:CDP) (EC 2.7.4.6), encoded by SEEJ0720_RS26390 or WP_000963846.1.
- CTP + H2O + H+ => Ammonium + UTP in the cytosol. dCTP deaminase (EC 3.5.4.13), encoded by WP_001234783.1 or SEEJ0720_RS37670.
- ATP + Ammonium + UTP => ADP + CTP + 2 H+ + phosphate in the cytosol. CTP Synthase (NH3) (EC 6.3.4.2), encoded by SEEJ0720_RS25260 or (SEEJ0720_RS28050 or WP_001527949.1).
- CTP + Reduced thioredoxin => dCTP + H2O + Oxidized thioredoxin in the cytosol. ribonucleoside-triphosphate reductase (CTP) (EC 1.17.4.2), encoded by SEEJ0720_RS39360.
- dCTP + H2O + H+ => dUTP + Ammonium in the cytosol. dCTP deaminase (EC 3.5.4.13), encoded by SEEJ0720_RS37670 or WP_001234783.1.
- ATP + dUDP <=> ADP + dUTP in the cytosol. Nucleoside-Diphosphate Kinase (ATP:dUDP) (EC 2.7.4.6), encoded by SEEJ0720_RS26390 or WP_000963846.1.
- ATP + dCDP <=> ADP + dCTP in the cytosol. Nucleoside-Diphosphate Kinase (ATP:dCDP) (EC 2.7.4.6), encoded by SEEJ0720_RS26390 or WP_000963846.1.
- Cytidine + UTP => CMP + H+ + UDP in the cytosol. UTPcytidine 5-phosphotransferase (EC 2.7.1.48), encoded by SEEJ0720_RS37665 or WP_000132082.1 or (WP_001528078.1 or SEEJ0720_RS30650).
- ATP + UDP <=> ADP + UTP in the cytosol. Nucleoside-Diphosphate Kinase (ATP:UDP) (EC 2.7.4.6), encoded by SEEJ0720_RS26390 or WP_000963846.1.
- Reduced thioredoxin + UTP => dUTP + H2O + Oxidized thioredoxin in the cytosol. ribonucleoside-triphosphate reductase (UTP) (EC 1.17.4.2), encoded by SEEJ0720_RS39360.
- CDP + Reduced thioredoxin => dCDP + H2O + Oxidized thioredoxin in the cytosol. Ribonucleoside-Diphosphate Reductase (CDP) (EC 1.17.4.1), encoded by SEEJ0720_RS26770 or (SEEJ0720_RS42710 and SEEJ0720_RS42715 and SEEJ0720_RS42705) or SEEJ0720_RS26775.
- ATP + dCMP <=> ADP + dCDP in the cytosol. Cytidylate Kinase (dCMP) (EC 2.7.4.13, 2.7.4.14, 2.7.4.25), encoded by SEEJ0720_RS29600 or WP_000125007.1.
- ATP + dGMP <=> ADP + dGDP in the cytosol. Deoxyguanylate Kinase (dGMP:ATP) (EC 2.7.4.12, 2.7.4.13, 2.7.4.8), encoded by (SEEJ0720_RS42100 or WP_000046966.1) or (SEEJ0720_RS42100 or WP_000046966.1).
- ATP + dGDP <=> ADP + dGTP in the cytosol. Nucleoside-Diphosphate Kinase (ATP:dGDP) (EC 2.7.4.6), encoded by SEEJ0720_RS26390 or WP_000963846.1.
- ATP + Deoxyuridine => ADP + dUMP + H+ in the cytosol. Deoxyuridine Kinase (ATP:Deoxyuridine) (EC 2.7.1.145, 2.7.1.21), encoded by (SEEJ0720_RS40185 or WP_000068097.1) or WP_001173661.1.
- dUMP + 5,10-Methylenetetrahydrofolate => 7,8-Dihydrofolate + dTMP in the cytosol. Thymidylate Synthase (EC 2.1.1.45), encoded by WP_000816247.1 or SEEJ0720_RS30775.
- ATP + dTMP => ADP + dTDP in the cytosol. DTMP Kinase (EC 2.7.4.12, 2.7.4.13, 2.7.4.9), encoded by WP_000535399.1 or SEEJ0720_RS30310.
- ATP + dTDP <=> ADP + dTTP in the cytosol. Nucleoside-Diphosphate Kinase (ATP:dTDP) (EC 2.7.4.6), encoded by SEEJ0720_RS26390 or WP_000963846.1.
- ATP + dUMP <=> ADP + dUDP in the cytosol. ATP:dUMP Phosphotransferase (EC 3.2.1.18), encoded by WP_000046966.1 or SEEJ0720_RS42100.
- Deoxyuridine + phosphate <=> 2-Deoxy-D-ribose 1-phosphate + uracil in the cytosol. Deoxyuridine Phosphorylase (EC 2.4.2.1, 2.4.2.2, 2.4.2.3, 2.4.2.4), encoded by SEEJ0720_RS34500 or (WP_001119755.1 or WP_000224864.1).
- Guanosine 3-diphosphate 5-triphosphate + H2O => H+ + phosphate + Guanosine 3,5-bis(diphosphate) in the cytosol. guanosine-5-triphosphate,3-diphosphate diphosphatase (EC 3.6.1.40), encoded by WP_001089447.1 or SEEJ0720_RS37225.
- H2O + Guanosine 3,5-bis(diphosphate) => GDP + Diphosphate in the cytosol. guanosine-3,5-bis(diphosphate) 3-diphosphatase (EC 3.1.7.2), encoded by SEEJ0720_RS30550 or SEEJ0720_RS42110.
- H2O + Inosine => Hypoxanthine + D-ribose in the cytosol. Inosine hydrolase (EC 3.2.2.8), encoded by SEEJ0720_RS29125.
- ATP + GDP <=> ADP + GTP in the cytosol. Nucleoside-Diphosphate Kinase (ATP:GDP) (EC 2.7.4.6), encoded by SEEJ0720_RS26390 or WP_000963846.1.
- ATP + dIDP <=> ADP + dITP(4-) in the cytosol. Nucleoside-Diphosphate Kinase (ATP:DIDP) (EC 2.7.4.6), encoded by WP_000963846.1.
- ATP + Nucleoside phosphate <=> ADP + Nucleoside diphosphate in the cytosol. ATP:nucleoside-phosphate phosphotransferase, encoded by SEEJ0720_RS42100 or WP_000046966.1.
- dAMP(2-) + H2O => 2-deoxyadenosine + phosphate in the cytosol. 5-Nucleotidase (dAMP) (EC 3.1.3.5, 3.1.3.89), encoded by SEEJ0720_RS44650 or SEEJ0720_RS45765 or SEEJ0720_RS33125.
- 2-deoxyadenosine + H2O + H+ => Deoxyinosine + Ammonium in the cytosol. Deoxyadenosine Deaminase (EC 3.5.4.4), encoded by WP_000565565.1 or SEEJ0720_RS33625.
- AMP + H2O => Adenosine + phosphate in the cytosol. 5-Nucleotidase (AMP) (EC 3.1.3.5), encoded by SEEJ0720_RS44650 or SEEJ0720_RS45765 or SEEJ0720_RS33125.
- Adenosine + ATP => ADP + AMP + H+ in the cytosol. Adenosine Kinase (EC 2.7.1.20, 2.7.1.74), encoded by SEEJ0720_RS28680 or WP_001527320.1.
- dGMP + H2O => Deoxyguanosine + phosphate in the cytosol. 5-Nucleotidase (dGMP) (EC 3.1.3.5, 3.1.3.89), encoded by SEEJ0720_RS33125 or SEEJ0720_RS45765 or SEEJ0720_RS44650.
- 3,5-cyclic GMP(1-) + H2O => GMP + H+ in the cytosol. 3, 5-Cyclic-Nucleotide Phosphodiesterase (EC 3.1.4.17, 3.1.4.35), encoded by SEEJ0720_RS31720.
- ATP + GMP <=> ADP + GDP in the cytosol. Guanylate Kinase (GMP:ATP) (EC 2.7.4.8), encoded by (WP_000046966.1 or SEEJ0720_RS42100) or (SEEJ0720_RS42100 or WP_000046966.1).
- dATP + GMP <=> dADP + GDP in the cytosol. guanylate kinase (GMPdATP) (EC 2.7.4.8), encoded by SEEJ0720_RS42100 or WP_000046966.1.
- ATP + dADP <=> ADP + dATP in the cytosol. Nucleoside-Diphosphate Kinase (ATP:dADP) (EC 2.7.4.6), encoded by SEEJ0720_RS26390 or WP_000963846.1.
- ATP + dAMP(2-) <=> ADP + dADP in the cytosol. ATP:AMP Phosphotransferase Ec:2.7.4.11, encoded by SEEJ0720_RS45735 or WP_001529019.1.
- GMP + 2 H+ + NADPH => IMP + NADP+ + Ammonium in the cytosol. GMP Reductase (EC 1.7.1.7), encoded by SEEJ0720_RS28675.
- L-aspartate + GTP + IMP => N6-(1,2-Dicarboxyethyl)-AMP + GDP + 2 H+ + phosphate in the cytosol. Adenylosuccinate Synthase (EC 6.3.4.4), no gene assigned.
- H2O + IMP + NAD+ => H+ + NADH + Xanthosine 5-phosphate in the cytosol. IMP Dehydrogenase (EC 1.1.1.205), encoded by SEEJ0720_RS30190 or WP_000944174.1.
- H2O + Xanthosine 5-phosphate => phosphate + xanthosine in the cytosol. 5-Nucleotidase (XMP) (EC 3.1.3.5), encoded by SEEJ0720_RS33125 or SEEJ0720_RS45765 or SEEJ0720_RS44650.
- H2O + xanthosine => D-ribose + Xanthine in the cytosol. Xanthosine hydrolase (EC 3.2.2.8), encoded by SEEJ0720_RS29125.
- Guanosine + H2O + H+ <=> Ammonium + xanthosine in the cytosol. Guanosine Aminohydrolase (EC 3.5.4.15), encoded by SEEJ0720_RS41350.
- GMP + H2O => Guanosine + phosphate in the cytosol. 5-Nucleotidase (GMP) (EC 3.1.3.5), encoded by SEEJ0720_RS33125 or SEEJ0720_RS44650 or SEEJ0720_RS45765.
- Guanosine + H2O => Guanine + D-ribose in the cytosol. Guanosine ribohydrolase (EC 3.2.2.1), encoded by SEEJ0720_RS29125.
- ATP + Guanosine => ADP + GMP + H+ in the cytosol. guanosine kinase (EC 2.7.1.73), encoded by SEEJ0720_RS45750.
- ADP + Reduced thioredoxin => dADP + H2O + Oxidized thioredoxin in the cytosol. Ribonucleoside-Diphosphate Reductase (ADP) (EC 1.17.4.1), encoded by SEEJ0720_RS26770 or (SEEJ0720_RS42705 and SEEJ0720_RS42715 and SEEJ0720_RS42710) or SEEJ0720_RS26775.
- GDP + Reduced thioredoxin => dGDP + H2O + Oxidized thioredoxin in the cytosol. Ribonucleoside-Diphosphate Reductase (GDP) (EC 1.17.4.1), encoded by SEEJ0720_RS26770 or (SEEJ0720_RS42710 and SEEJ0720_RS42715 and SEEJ0720_RS42705) or SEEJ0720_RS26775.
- Reduced thioredoxin + UDP => dUDP + H2O + Oxidized thioredoxin in the cytosol. Ribonucleoside-Diphosphate Reductase (UDP) (EC 1.17.4.1), encoded by SEEJ0720_RS26770 or (SEEJ0720_RS42705 and SEEJ0720_RS42715 and SEEJ0720_RS42710) or SEEJ0720_RS26775.
- ATP + Reduced thioredoxin => dATP + H2O + Oxidized thioredoxin in the cytosol. ribonucleoside-triphosphate reductase (ATP) (EC 1.17.4.2), encoded by SEEJ0720_RS39360.
- GTP + Reduced thioredoxin => dGTP + H2O + Oxidized thioredoxin in the cytosol. ribonucleoside-triphosphate reductase (GTP) (EC 1.17.4.2), encoded by SEEJ0720_RS39360.
- ATP + H+ + sulfate => 5-adenylyl sulfate(2-) + Diphosphate in the cytosol. Sulfate Adenylyltransferase (EC 2.7.7.4), encoded by (WP_000372384.1 or SEEJ0720_RS25210) or SEEJ0720_RS25205.
- 5-adenylyl sulfate(2-) + ATP => ADP + H+ + Phosphoadenosine phosphosulfate in the cytosol. Adenylyl-Sulfate Kinase (EC 2.7.1.25), encoded by SEEJ0720_RS25200.
- ATP + Thymidine => ADP + dTMP + H+ in the cytosol. Thymidine Kinase (ATP:Thymidine) (EC 2.7.1.145, 2.7.1.21), encoded by (SEEJ0720_RS40185 or WP_000068097.1) or WP_001173661.1.
- ATP + UMP <=> ADP + UDP in the cytosol. UMP Kinase (EC 2.7.4.14, 2.7.4.22, 2.7.4.4), encoded by (WP_001529019.1 or SEEJ0720_RS45735) or (WP_000046966.1 or SEEJ0720_RS42100).
- Cytidine + ITP(3-) => CMP + H+ + IDP(3-) in the cytosol. ITPcytidine 5-phosphotransferase (EC 2.7.4.14), encoded by (WP_000125007.1 or SEEJ0720_RS29600) or (SEEJ0720_RS30650 or WP_001528078.1).
- ATP + IDP(3-) <=> ADP + ITP(3-) in the cytosol. Nucleoside-Diphosphate Kinase (ATP:IDP) (EC 2.7.4.6), encoded by SEEJ0720_RS26390 or WP_000963846.1.

Genes: SEEJ0720_RS47790, WP_001527360.1, SEEJ0720_RS39215, WP_001529019.1, SEEJ0720_RS45735, WP_000281718.1, SEEJ0720_RS31625, SEEJ0720_RS37350, SEEJ0720_RS28680, WP_001527320.1, SEEJ0720_RS31710, SEEJ0720_RS25200, SEEJ0720_RS37895, WP_015405876.1, SEEJ0720_RS28950, SEEJ0720_RS39220, SEEJ0720_RS31720, SEEJ0720_RS25260, SEEJ0720_RS28050, WP_001527949.1, SEEJ0720_RS37665, WP_000132082.1, WP_001528078.1, SEEJ0720_RS30650, WP_000125007.1, SEEJ0720_RS29600, WP_000565565.1, SEEJ0720_RS33625, SEEJ0720_RS37670, WP_001234783.1, SEEJ0720_RS42100, WP_000046966.1, WP_000535399.1, SEEJ0720_RS30310, SEEJ0720_RS40185, WP_000068097.1, WP_001173661.1, SEEJ0720_RS34500, WP_001119755.1, WP_000224864.1, SEEJ0720_RS28675, SEEJ0720_RS29125, SEEJ0720_RS45750, WP_001089447.1, SEEJ0720_RS37225, SEEJ0720_RS30190, WP_000944174.1, SEEJ0720_RS26390, WP_000963846.1, SEEJ0720_RS33125, SEEJ0720_RS45765, SEEJ0720_RS44650, SEEJ0720_RS30550, SEEJ0720_RS42110, SEEJ0720_RS29750, SEEJ0720_RS26770, SEEJ0720_RS42705, SEEJ0720_RS42715, SEEJ0720_RS42710, SEEJ0720_RS26775, SEEJ0720_RS39360, WP_000372384.1, SEEJ0720_RS25210, SEEJ0720_RS25205, WP_000816247.1, SEEJ0720_RS30775, SEEJ0720_RS41350

Subsystem: Nucleotide interconversion